Aminobenzoate degradation in Clostridium butyricum (metagenomic species pangenome msp_0329)
Subsystem of Gut microbiome atlas model msp_0329, a genome-scale metabolic model of Clostridium butyricum (metagenomic species pangenome msp_0329). It holds 5 reactions.
The model file names no subsystems; reactions are grouped by the subsystem or pathway that their identifiers have in BiGG, VMH, KEGG or MetaCyc, so a group may be only a fragment of its pathway.

- H+ + 4-Hydroxybenzoate -> CO2 + Phenol in the cytosol. 4-Hydroxybenzoate carboxy-lyase (EC 4.1.1.61), no gene assigned.
- H2O + Benzoyl phosphate -> Phosphate + 2 H+ + Benzoate in the cytosol. Benzoyl phosphate phosphohydrolase (EC 3.6.1.7), no gene assigned.
- 2 H2O + Cyanobenzene <-> NH3 + Benzoate in the cytosol. Nitrile aminohydrolase (EC 3.5.5.1), no gene assigned.
- H2O + 4-Nitrophenyl phosphate -> Phosphate + H+ + PNP in the cytosol. 4-Nitrophenyl phosphate phosphohydrolase (EC 3.1.3.1, 3.1.3.2, 3.1.3.41), no gene assigned.
- NADPH + H+ + Chinone -> NADP + Quinol in the cytosol. NADPH:p-benzoquinone oxidoreductase (EC 1.6.5.6, 1.6.5.2), no gene assigned.